One subsystem of AGORA 1.03 Bacteroides sp. 3_1_19, a genome-scale metabolic model of Bacteroides sp. 3_1_19: 51 reactions and 32 genes.

1. N-acetylmuramoyl-L-alanine amidase, EC 3.5.1.28
   N-Acetyl-D-muramoyl-L-alanine + H2O -> N-Acetyl-D-muramoate + L-alanine  (cytosol)
   Genes: 469592.4.peg.1363 or 469592.4.peg.2525 or 469592.4.peg.3573 or 469592.4.peg.3859 or 469592.4.peg.500

2. UDP-N-acetylmuramoyl-L-alanine synthetase, EC 6.3.2.8
   L-alanine + ATP + UDP-N-acetylmuramate -> ADP + H+ + phosphate + UDP-N-acetylmuramoyl-L-alanine  (cytosol)
   Genes: 469592.4.peg.3348

3. UDP-N-acetylmuramoyl-L-alanyl-D-glutamate synthetase, EC 6.3.2.9
   ATP + D-Glutamate + UDP-N-acetylmuramoyl-L-alanine -> ADP + H+ + phosphate + UDP-N-acetylmuramoyl-L-alanyl-D-glutamate  (cytosol)
   Genes: 469592.4.peg.3345

4. UDP-N-acetylmuramoyl-L-alanyl-D-glutamyl-meso-2,6-diaminopimelate synthetase, EC 6.3.2.13
   meso-2,6-Diaminoheptanedioate + ATP + UDP-N-acetylmuramoyl-L-alanyl-D-glutamate -> ADP + H+ + phosphate + UDP-N-acetylmuramoyl-L-alanyl-D-gamma-glutamyl-meso-2,6-diaminopimelate  (cytosol)
   Genes: 469592.4.peg.3343

5. UDP-N-acetylmuramoyl-L-alanyl-D-glutamyl-meso-2,6-diaminopimeloyl-D-alanyl-D-alanine synthetase, EC 6.3.2.10
   D-Alanyl-D-alanine + ATP + UDP-N-acetylmuramoyl-L-alanyl-D-gamma-glutamyl-meso-2,6-diaminopimelate -> ADP + H+ + phosphate + UDP-N-acetylmuramoyl-L-alanyl-D-glutamyl-meso-2,6-diaminopimeloyl-D-alanyl-D-alanine  (cytosol)
   Genes: 469592.4.peg.233 or 469592.4.peg.251

6. phospho-N-acetylmuramoyl-pentapeptide-transferase (meso-2,6-diaminopimelate), EC 2.7.8.13
   Undecaprenyl phosphate + UDP-N-acetylmuramoyl-L-alanyl-D-glutamyl-meso-2,6-diaminopimeloyl-D-alanyl-D-alanine -> Undecaprenyl-diphospho-N-acetylmuramoyl-L-alanyl-D-glutamyl-meso-2,6-diaminopimeloyl-D-alanyl-D-alanine + UMP  (cytosol)
   Genes: 469592.4.peg.3344

7. UDP-N-acetylglucosamine-N-acetylmuramyl-(pentapeptide)pyrophosphoryl-undecaprenol N-acetylglucosamine transferase, EC 2.4.1.227
   UDP-N-acetyl-alpha-D-glucosamine(2-) + Undecaprenyl-diphospho-N-acetylmuramoyl-L-alanyl-D-glutamyl-meso-2,6-diaminopimeloyl-D-alanyl-D-alanine -> H+ + Undecaprenyl-diphospho-N-acetylmuramoyl-(N-acetylglucosamine)-L-ala-D-glu-meso-2,6-diaminopimeloyl-D-ala-D-ala + UDP  (cytosol)
   Genes: 469592.4.peg.3347

8. glutamine synthetase (uaagmda), EC 6.3.1.2
   ATP + Ammonium + Undecaprenyl-diphospho-N-acetylmuramoyl-(N-acetylglucosamine)-L-ala-D-glu-meso-2,6-diaminopimeloyl-D-ala-D-ala -> ADP + H+ + phosphate + Undecaprenyl-diphospho-N-acetylmuramoyl-(N-acetylglucosamine)-L-alanyl-D-glutaminyl-meso-2,6-diaminopimeloyl-D-alanyl-D-alanine  (cytosol)
   Genes: 469592.4.peg.785

9. Peptidoglycan subunit synthesis
   Peptidoglycan polymer (n-1 subunits) + H+ + Undecaprenyl-diphospho-N-acetylmuramoyl-(N-acetylglucosamine)-L-ala-D-glu-meso-2,6-diaminopimeloyl-D-ala-D-ala -> Peptidoglycan polymer (n subunits) + CO2 + Undecaprenyl diphosphate  (cytosol)
   Genes: 469592.4.peg.1701

10. undecaprenyl-diphosphatase
   H2O + Undecaprenyl diphosphate -> H+ + phosphate + Undecaprenyl phosphate  (cytosol)
   Genes: 469592.4.peg.1938

11. UDP-N-acetylglucosamine:undecaprenylphosphate N-acetylglucosamine -1-phosphate transferase
   UDP-N-acetyl-alpha-D-glucosamine(2-) + Undecaprenyl phosphate -> UMP + Undecaprenyl diphospho N-acetyl-glucosamine  (cytosol)
   Genes: 469592.4.peg.1102 or 469592.4.peg.1362 or 469592.4.peg.2775 or 469592.4.peg.3855

12. teichuronic acid n=45 unlinked GalNAc-GlcA repeated
   45 UDP-N-acetyl-D-galactosamine(2-) + 45 UDP-D-glucuronate <-> 45 H+ + teichuronic acid (GlcA + GalNac, 45 repeating unit) + 45 UDP + 45 UMP  (cytosol)
   Genes: 469592.4.peg.2851 and 469592.4.peg.2920

13. phospho-N-acetylmuramoyl-pentapeptide-transferase (gamma-glutamate), EC 2.7.8.13
   UDP-N-acetylmuramoyl-L-alanyl-gamma-D-glutamyl-L-lysyl-D-alanyl-D-alanine + Undecaprenyl phosphate -> Undecaprenyl-diphospho-N-acetylmuramoyl-L-alanyl-gamma-D-glutamyl-L-lysyl-D-alanyl-D-alanine + UMP  (cytosol)
   Genes: 469592.4.peg.3344

14. UDP-N-acetylglucosamine-N-acetylmuramyl-(pentapeptide)pyrophosphoryl-undecaprenol N-acetylglucosamine transferase, EC 2.4.1.227
   Undecaprenyl-diphospho-N-acetylmuramoyl-L-alanyl-gamma-D-glutamyl-L-lysyl-D-alanyl-D-alanine + UDP-N-acetyl-alpha-D-glucosamine(2-) -> H+ + Undecaprenyl-diphospho-N-acetylmuramoyl-(N-acetylglucosamine)-L-alanyl-gamma-D-glutamyl-L-lysyl-D-alanyl-D-alanine + UDP  (cytosol)
   Genes: 469592.4.peg.3347

15. glutamine synthetase (uaaGgla), EC 6.3.1.2, 6.3.5.-
   ATP + Ammonium + Undecaprenyl-diphospho-N-acetylmuramoyl-(N-acetylglucosamine)-L-alanyl-gamma-D-glutamyl-L-lysyl-D-alanyl-D-alanine -> ADP + H+ + phosphate + Undecaprenyl-diphospho-N-acetylmuramoyl-(N-acetylglucosamine)-L-alanyl-D-isoglutaminyl-L-lysyl-D-alanyl-D-alanine  (cytosol)
   Genes: 469592.4.peg.785

16. CDP-glycerol polyglycerophosphate glycerophosphotransferase
   N-Acetyl-beta-D-mannosaminyl-1,4-N-acetyl-D- glucosaminyldiphosphoundecaprenol + 45 CDPglycerol <-> 45 CMP + 45 H+ + Prenol-45n teichoic acid  (cytosol)
   Genes: 469592.4.peg.723

17. Polyglycerol-phosphate alpha-glucosyltransferase
   Prenol-45n teichoic acid + 45 UDPglucose <-> 45 H+ + Prenol-45n teichoic acid-glucose substituted + 45 UDP  (cytosol)
   Genes: 469592.4.peg.2538 or (469592.4.peg.3871 and 469592.4.peg.4007)

18. glucosamine-1-phosphate N-acetyltransferase, EC 2.3.1.157, 2.3.1.4
   Acetyl-CoA + D-Glucosamine 1-phosphate -> N-Acetyl-D-glucosamine 1-phosphate + CoA + H+  (cytosol)

19. glutamine synthetase (uaaAgld), EC 6.3.1.2
   ATP + Ammonium + Undecaprenyl-diphospho-N-acetylmuramoyl-(N-acetylglucosamine)-L-alanyl-D-glutamyl-L-lysyl-D-alanyl-D-alanine -> ADP + H+ + phosphate + Undecaprenyl-diphospho-N-acetylmuramoyl-(N-acetylglucosamine)-L-alanyl-D-glutaminyl-L-lysyl-D-alanyl-D-alanine  (cytosol)
   Genes: 469592.4.peg.785

20. phosphoglucosamine mutase, EC 5.4.2.10
   D-Glucosamine 1-phosphate <-> D-Glucosamine 6-phosphate  (cytosol)
   Genes: 469592.4.peg.1258

21. DTDP-4-Dehydrorhamnose 3, 5-Epimerase, EC 5.1.3.13
   dTDP-4-dehydro-6-deoxy-alpha-D-glucose(2-) -> dTDP-4-dehydro-6-deoxy-L-mannose(2-)  (cytosol)
   Genes: 469592.4.peg.1372 or 469592.4.peg.2486 or 469592.4.peg.2787

22. myristoyl-lipoteichoic acid synthesis (n=24), linked, unsubstituted
   24 CDPglycerol + Diglucosyl-1,2 dimyristoylglycerol <-> 24 CMP + 24 H+ + Myristoyllipoteichoic acid (n=24), linked, unsubstituted  (cytosol)
   Genes: 469592.4.peg.723

23. Myristoyl-lipoteichoic acid synthesis n=24 linked glucose substituted
   Myristoyllipoteichoic acid (n=24), linked, unsubstituted + 24 UDPglucose <-> 24 H+ + Myristoyllipoteichoic acid (n=24), linked, glucose substituted + 24 UDP  (cytosol)
   Genes: 469592.4.peg.2538 or (469592.4.peg.3871 and 469592.4.peg.4007)

24. myristoyl-lipoteichoic acid synthesis (n=24), linked, N-acetylglucosamine substituted
   Myristoyllipoteichoic acid (n=24), linked, unsubstituted + 24 UDP-N-acetyl-alpha-D-glucosamine(2-) <-> 24 H+ + Myristoyllipoteichoic acid (n=24), linked, N-acetyl-D-glucosamine + 24 UDP  (cytosol)
   Genes: 469592.4.peg.1102 or 469592.4.peg.1362 or 469592.4.peg.2775 or 469592.4.peg.3855

25. palmitoyl-lipoteichoic acid synthesis (n=24), linked, unsubstituted
   24 CDPglycerol + Diglucosyl-1,2 dipalmitoylglycerol <-> 24 CMP + 24 H+ + Palmitoyllipoteichoic acid (n=24), linked, unsubstituted  (cytosol)
   Genes: 469592.4.peg.723

26. Palmitoyl-lipoteichoic acid synthesis n=24 linked glucose substituted
   Palmitoyllipoteichoic acid (n=24), linked, unsubstituted + 24 UDPglucose <-> 24 H+ + Palmitoyllipoteichoic acid (n=24), linked, glucose substituted + 24 UDP  (cytosol)
   Genes: 469592.4.peg.2538 or (469592.4.peg.3871 and 469592.4.peg.4007)

27. palmitoyl-lipoteichoic acid synthesis (n=24), linked, N-acetylglucosamine substituted
   Palmitoyllipoteichoic acid (n=24), linked, unsubstituted + 24 UDP-N-acetyl-alpha-D-glucosamine(2-) <-> 24 H+ + Palmitoyllipoteichoic acid (n=24), linked, N-acetyl-D-glucosamine + 24 UDP  (cytosol)
   Genes: 469592.4.peg.1102 or 469592.4.peg.1362 or 469592.4.peg.2775 or 469592.4.peg.3855

28. stearoyl-lipoteichoic acid synthesis (n=24), linked, unsubstituted
   24 CDPglycerol + Diglucosyl-1,2 distearoylglycerol <-> 24 CMP + 24 H+ + Stearoyllipoteichoic acid (n=24), linked, unsubstituted  (cytosol)
   Genes: 469592.4.peg.723

29. Stearoyl-lipoteichoic acsd synthesis n=24 linked glucose substituted
   Stearoyllipoteichoic acid (n=24), linked, unsubstituted + 24 UDPglucose <-> 24 H+ + Stearoyllipoteichoic acid (n=24), linked, glucose substituted + 24 UDP  (cytosol)
   Genes: 469592.4.peg.2538 or (469592.4.peg.3871 and 469592.4.peg.4007)

30. stearoyl-lipoteichoic acid synthesis (n=24), linked, N-acetylglucosamine substituted
   Stearoyllipoteichoic acid (n=24), linked, unsubstituted + 24 UDP-N-acetyl-alpha-D-glucosamine(2-) <-> 24 H+ + Stearoyllipoteichoic acid (n=24), linked, N-acetyl-D-glucosamine + 24 UDP  (cytosol)
   Genes: 469592.4.peg.1102 or 469592.4.peg.1362 or 469592.4.peg.2775 or 469592.4.peg.3855

31. anteisopentadecanoyl-lipoteichoic acid synthesis (n=24), linked, unsubstituted
   24 CDPglycerol + Diglucosyl-1,2 dianteisopentadecanoylglycerol <-> Anteisopentadecanoyllipoteichoic acid (n=24), linked, unsubstituted + 24 CMP + 24 H+  (cytosol)
   Genes: 469592.4.peg.723

32. Anteisopentadecanoyl-lipoteichoic acid synthesis n=24 linked glucose substituted
   Anteisopentadecanoyllipoteichoic acid (n=24), linked, unsubstituted + 24 UDPglucose <-> Anteisopentadecanoyllipoteichoic acid (n=24), linked, glucose substituted + 24 H+ + 24 UDP  (cytosol)
   Genes: 469592.4.peg.2538 or (469592.4.peg.3871 and 469592.4.peg.4007)

33. anteisopentadecanoyl-lipoteichoic acid synthesis (n=24), linked, N-acetylglucosamine substituted
   Anteisopentadecanoyllipoteichoic acid (n=24), linked, unsubstituted + 24 UDP-N-acetyl-alpha-D-glucosamine(2-) <-> Anteisopentadecanoyllipoteichoic acid (n=24), linked, N-acetyl-D-glucosamine + 24 H+ + 24 UDP  (cytosol)
   Genes: 469592.4.peg.1102 or 469592.4.peg.1362 or 469592.4.peg.2775 or 469592.4.peg.3855

34. anteisoheptadecanoyl-lipoteichoic acid synthesis (n=24), linked, unsubstituted
   24 CDPglycerol + Diglucosyl-1,2 dianteisoheptadecanoylglycerol <-> Anteisoheptadecanoyllipoteichoic acid (n=24), linked, unsubstituted + 24 CMP + 24 H+  (cytosol)
   Genes: 469592.4.peg.723

35. Anteisoheptadecanoyl-lipoteichoic acid synthesis n=24 linked glucose substituted
   Anteisoheptadecanoyllipoteichoic acid (n=24), linked, unsubstituted + 24 UDPglucose <-> Anteisoheptadecanoyllipoteichoic acid (n=24), linked, glucose substituted + 24 H+ + 24 UDP  (cytosol)
   Genes: 469592.4.peg.2538 or (469592.4.peg.3871 and 469592.4.peg.4007)

36. anteisoheptadecanoyl-lipoteichoic acid synthesis (n=24), linked, N-acetylglucosamine substituted
   Anteisoheptadecanoyllipoteichoic acid (n=24), linked, unsubstituted + 24 UDP-N-acetyl-alpha-D-glucosamine(2-) <-> Anteisoheptadecanoyllipoteichoic acid (n=24), linked, N-acetyl-D-glucosamine + 24 H+ + 24 UDP  (cytosol)
   Genes: 469592.4.peg.1102 or 469592.4.peg.1362 or 469592.4.peg.2775 or 469592.4.peg.3855

37. isotetradecanoyl-lipoteichoic acid synthesis (n=24), linked, unsubstituted
   24 CDPglycerol + Diglucosyl-1,2 diisotetradecanoylglycerol <-> 24 CMP + 24 H+ + Isotetradecanoyllipoteichoic acid (n=24), linked, unsubstituted  (cytosol)
   Genes: 469592.4.peg.723

38. Isotetradecanoyl-lipoteichoic acid synthesis n=24 linked glucose substituted
   Isotetradecanoyllipoteichoic acid (n=24), linked, unsubstituted + 24 UDPglucose <-> 24 H+ + Isotetradecanoyllipoteichoic acid (n=24), linked, glucose substituted + 24 UDP  (cytosol)
   Genes: 469592.4.peg.2538 or (469592.4.peg.3871 and 469592.4.peg.4007)

39. isotetradecanoyl-lipoteichoic acid synthesis (n=24), linked, N-acetylglucosamine substituted
   Isotetradecanoyllipoteichoic acid (n=24), linked, unsubstituted + 24 UDP-N-acetyl-alpha-D-glucosamine(2-) <-> 24 H+ + Isotetradecanoyllipoteichoic acid (n=24), linked, N-acetyl-D-glucosamine + 24 UDP  (cytosol)
   Genes: 469592.4.peg.1102 or 469592.4.peg.1362 or 469592.4.peg.2775 or 469592.4.peg.3855

40. isopentadecanoyl-lipoteichoic acid synthesis (n=24), linked, unsubstituted
   24 CDPglycerol + Diglucosyl-1,2 diisopentadecanoylglycerol <-> 24 CMP + 24 H+ + Isopentadecanoyllipoteichoic acid (n=24), linked, unsubstituted  (cytosol)
   Genes: 469592.4.peg.723

41. Isopentadecanoyl-lipoteichoic acid synthesis n=24 linked glucose substituted
   Isopentadecanoyllipoteichoic acid (n=24), linked, unsubstituted + 24 UDPglucose <-> 24 H+ + Isopentadecanoyllipoteichoic acid (n=24), linked, glucose substituted + 24 UDP  (cytosol)
   Genes: 469592.4.peg.2538 or (469592.4.peg.3871 and 469592.4.peg.4007)

42. isopentadecanoyl-lipoteichoic acid synthesis (n=24), linked, N-acetylglucosamine substituted
   Isopentadecanoyllipoteichoic acid (n=24), linked, unsubstituted + 24 UDP-N-acetyl-alpha-D-glucosamine(2-) <-> 24 H+ + Isopentadecanoyllipoteichoic acid (n=24), linked, N-acetyl-D-glucosamine + 24 UDP  (cytosol)
   Genes: 469592.4.peg.1102 or 469592.4.peg.1362 or 469592.4.peg.2775 or 469592.4.peg.3855

43. isohexadecanoyl-lipoteichoic acid synthesis (n=24), linked, unsubstituted
   24 CDPglycerol + Diglucosyl-1,2 diisohexadecanoylglycerol <-> 24 CMP + 24 H+ + Isohexadecanoyllipoteichoic acid (n=24), linked, unsubstituted  (cytosol)
   Genes: 469592.4.peg.723

44. Isohexadecanoyl-lipoteichoic acid synthesis n=24 linked glucose substituted
   Isohexadecanoyllipoteichoic acid (n=24), linked, unsubstituted + 24 UDPglucose <-> 24 H+ + Isohexadecanoyllipoteichoic acid (n=24), linked, glucose substituted + 24 UDP  (cytosol)
   Genes: 469592.4.peg.2538 or (469592.4.peg.3871 and 469592.4.peg.4007)

45. isohexadecanoyl-lipoteichoic acid synthesis (n=24), linked, N-acetylglucosamine substituted
   Isohexadecanoyllipoteichoic acid (n=24), linked, unsubstituted + 24 UDP-N-acetyl-alpha-D-glucosamine(2-) <-> 24 H+ + Isohexadecanoyllipoteichoic acid (n=24), linked, N-acetyl-D-glucosamine + 24 UDP  (cytosol)
   Genes: 469592.4.peg.1102 or 469592.4.peg.1362 or 469592.4.peg.2775 or 469592.4.peg.3855

46. isoheptadecanoyl-lipoteichoic acid synthesis (n=24), linked, unsubstituted
   24 CDPglycerol + Diglucosyl-1,2 diisoheptadecanoylglycerol <-> 24 CMP + 24 H+ + Isoheptadecanoyllipoteichoic acid (n=24), linked, unsubstituted  (cytosol)
   Genes: 469592.4.peg.723

47. Isoheptadecanoyl-lipoteichoic acid synthesis n=24 linked glucose substituted
   Isoheptadecanoyllipoteichoic acid (n=24), linked, unsubstituted + 24 UDPglucose <-> 24 H+ + Isoheptadecanoyllipoteichoic acid (n=24), linked, glucose substituted + 24 UDP  (cytosol)
   Genes: 469592.4.peg.2538 or (469592.4.peg.3871 and 469592.4.peg.4007)

48. isoheptadecanoyl-lipoteichoic acid synthesis (n=24), linked, N-acetylglucosamine substituted
   Isoheptadecanoyllipoteichoic acid (n=24), linked, unsubstituted + 24 UDP-N-acetyl-alpha-D-glucosamine(2-) <-> 24 H+ + Isoheptadecanoyllipoteichoic acid (n=24), linked, N-acetyl-D-glucosamine + 24 UDP  (cytosol)
   Genes: 469592.4.peg.1102 or 469592.4.peg.1362 or 469592.4.peg.2775 or 469592.4.peg.3855

49. UDP-N-acetylenolpyruvoylglucosamine reductase, EC 1.3.1.98
   H+ + NADPH + UDP-N-acetyl-3-O-(1-carboxyvinyl)-D-glucosamine -> NADP+ + UDP-N-acetylmuramate  (cytosol)
   Genes: 469592.4.peg.3027

50. Undecaprenyl diphosphate synthase, EC 2.5.1, 2.5.1.31, 2.5.1.
   Farnesyl diphosphate + 8 Isopentenyl diphosphate -> 8 Diphosphate + Undecaprenyl diphosphate  (cytosol)

51. URFGTT, EC 2.1.1.163, 2.1.1.201
   2-Octaprenyl-6-methoxy-1,4-benzoquinone + S-Adenosyl-L-methionine -> 2-Octaprenyl-3-methyl-6-methoxy-1,4-benzoquinone + S-Adenosyl-L-homocysteine + H+  (cytosol)
   Genes: 469592.4.peg.2316 or 469592.4.peg.772

Genes: 469592.4.peg.1102, 469592.4.peg.1362, 469592.4.peg.2775, 469592.4.peg.3855, 469592.4.peg.1363, 469592.4.peg.2525, 469592.4.peg.3573, 469592.4.peg.3859, 469592.4.peg.500, 469592.4.peg.723, 469592.4.peg.785, 469592.4.peg.3344, 469592.4.peg.1701, 469592.4.peg.1258, 469592.4.peg.2538, 469592.4.peg.3871, 469592.4.peg.4007, 469592.4.peg.1372, 469592.4.peg.2486, 469592.4.peg.2787, 469592.4.peg.2851, 469592.4.peg.2920, 469592.4.peg.3343, 469592.4.peg.3347, 469592.4.peg.3345, 469592.4.peg.3348, 469592.4.peg.3027, 469592.4.peg.1938, 469592.4.peg.233, 469592.4.peg.251, 469592.4.peg.2316, 469592.4.peg.772

Subsystem: Cell wall biosynthesis